A KEGG organism pathway
Organism: Enterobacter sp. JBIWA008 (Prokaryotes > Bacteria > Enterobacteria > Enterobacter)
Genes are placed on KEGG's reference pathway by orthology. The organism may not use every step.
Only part of this genome's gene assignments is listed here.

Reaction sequence 1 (genes listed for only part of it)
1) Phosphatidate => CDP-diacylglycerol. Reaction R01799.
2) CDP-diacylglycerol => Phosphatidylserine. CDP-diacylglycerol + L-Serine <=> CMP + Phosphatidylserine (R01800, EC 2.7.8.8). Catalysed by CDP-diacylglycerol---serine O-phosphatidyltransferase: pssA (KGP24_17140).
3) Phosphatidylserine => Phosphatidylethanolamine. Phosphatidylserine <=> Phosphatidylethanolamine + CO2 (R02055, EC 4.1.1.65). Catalysed by phosphatidylserine decarboxylase: psd (KGP24_02220).

Further reactions
* sn-Glycerol 3-phosphate <=> Glycerone phosphate. sn-Glycerol 3-phosphate + NAD+ <=> Glycerone phosphate + NADH + H+ (R00842, EC 1.1.1.94). Catalysed by glycerol-3-phosphate dehydrogenase (NAD(P)+): gpsA (KGP24_00930).
* sn-Glycerol 3-phosphate <=> Glycerone phosphate. sn-Glycerol 3-phosphate + NADP+ <=> Glycerone phosphate + NADPH + H+ (R00844, EC 1.1.1.94). Catalysed by glycerol-3-phosphate dehydrogenase (NAD(P)+): gpsA.
* sn-Glycerol 3-phosphate <=> Glycerone phosphate. sn-Glycerol 3-phosphate + FAD <=> Glycerone phosphate + FADH2 (R00848, EC 1.1.5.3). Catalysed by glycerol-3-phosphate dehydrogenase: glpA (KGP24_15865), glpD (KGP24_21735).
* sn-Glycerol 3-phosphate => 1-Acyl-sn-glycerol 3-phosphate. sn-Glycerol 3-phosphate + Acyl-CoA <=> 1-Acyl-sn-glycerol 3-phosphate + CoA (R00851, EC 2.3.1.15). Catalysed by glycerol-3-phosphate O-acyltransferase: plsB (KGP24_01695).
* 2-Acyl-sn-glycero-3-phosphoethanolamine => Phosphatidylethanolamine. Acyl-[acyl-carrier protein] + 2-Acyl-sn-glycero-3-phosphoethanolamine <=> Acyl-carrier protein + Phosphatidylethanolamine (R04864, EC 2.3.1.40). Catalysed by acyl-[acyl-carrier-protein]-phospholipid O-acyltransferase / long-chain-fatty-acid--[acyl-carrier-protein] ligase: aas (KGP24_18730).
* CDP-diacylglycerol => Phosphatidylglycerophosphate. CDP-diacylglycerol + sn-Glycerol 3-phosphate <=> CMP + Phosphatidylglycerophosphate (R01801, EC 2.7.8.5). Catalysed by CDP-diacylglycerol---glycerol-3-phosphate 3-phosphatidyltransferase: pgsA (KGP24_14335).
* Phosphatidylglycerophosphate => Phosphatidylglycerol. Phosphatidylglycerophosphate + H2O <=> Phosphatidylglycerol + Orthophosphate (R02029, EC 3.1.3.27). Catalysed by phosphatidylglycerophosphatase B: pgpB (KGP24_13030); phosphatidylglycerophosphatase C: aphA (KGP24_17010).
* Phosphatidylglycerol => Cardiolipin. 2 Phosphatidylglycerol <=> Cardiolipin + Glycerol (R07390, EC 2.7.8.-). Catalysed by cardiolipin synthase A/B: clsB (KGP24_07145), cls (KGP24_13195).

Other genes on the map
* pldB (KGP24_22210): lysophospholipase [K01048; EC 3.1.1.5]

Name of this pathway: Glycerophospholipid metabolism - Enterobacter sp. JBIWA008
KEGG pathway env00564
Class: Metabolism > Lipid metabolism

Modules complete in this genome
* Phosphatidylethanolamine (PE) biosynthesis, PA => PS => PE (M00093)
